Glycolysis / Gluconeogenesis in Alistipes ihumii (metagenomic species pangenome msp_0287)
Subsystem of Gut microbiome atlas model msp_0287, a genome-scale metabolic model of Alistipes ihumii (metagenomic species pangenome msp_0287). It holds 21 reactions.
The model file names no subsystems; reactions are grouped by the subsystem or pathway that their identifiers have in BiGG, VMH, KEGG or MetaCyc, so a group may be only a fragment of its pathway.

1. ATP:oxaloacetate carboxy-lyase (transphosphorylating) (rxn00247), EC 4.1.1.49
   ATP + Oxaloacetate + H+ -> ADP + CO2 + Phosphoenolpyruvate  (cytosol)

2. ATP:pyruvate O2-phosphotransferase (rxn00148), EC 2.7.1.40
   ADP + Phosphoenolpyruvate -> ATP + Pyruvate  (cytosol)

3. pyruvate:thiamin diphosphate acetaldehydetransferase (rxn00011), EC 1.2.4.1, 2.2.1.6, 4.1.1.1
   Pyruvate + TPP + H+ -> CO2 + 2-Hydroxyethyl-ThPP  (cytosol)

4. (S)-Lactate:NAD+ oxidoreductase (rxn00499), EC 1.1.1.27
   NADH + Pyruvate + H+ -> NAD + L-Lactate  (cytosol)

5. pyruvate:ferredoxin 2-oxidoreductase (CoA-acetylating) (rxn13974), EC 1.2.7.1
   CoA + Pyruvate + 2 Oxidizedferredoxin -> CO2 + Acetyl-CoA + 2 H+ + 2 Reducedferredoxin  (cytosol)

6. acetyl-CoA:enzyme N6-(dihydrolipoyl)lysine S-acetyltransferase (rxn01871), EC 2.3.1.12
   Acetyl-CoA + Dihydrolipoamide <-> CoA + S-Acetyldihydrolipoamide  (cytosol)

7. 2-Phospho-D-glycerate hydro-lyase (rxn00459), EC 4.2.1.11
   2-Phospho-D-glycerate <-> H2O + Phosphoenolpyruvate  (cytosol)

8. Ethanol:NADP+ oxidoreductase (rxn00536), EC 1.1.1.2, 1.1.1.71
   NADP + Ethanol <-> NADPH + H+ + Acetaldehyde  (cytosol)

9. Acetaldehyde:NAD+ oxidoreductase (rxn00506), EC 1.2.1.3, 1.2.1.5
   H2O + NAD + Acetaldehyde -> NADH + Acetate + 2 H+  (cytosol)

10. Acetate:CoA ligase (AMP-forming) (rxn00175), EC 6.2.1.1
   ATP + CoA + Acetate + H+ -> PPi + AMP + Acetyl-CoA  (cytosol)

11. Acetaldehyde:NADP+ oxidoreductase (rxn00507), EC 1.2.1.3, 1.2.1.5, 1.2.1.4
   H2O + NADP + Acetaldehyde -> NADPH + Acetate + 2 H+  (cytosol)

12. Ethanol:NAD+ oxidoreductase (rxn00543), EC 1.1.1.1, 1.1.1.71
   NAD + Ethanol <-> NADH + H+ + Acetaldehyde  (cytosol)

13. alpha-D-Glucose 1-phosphate 1,6-phosphomutase (rxn00704), EC 5.4.2.2, 5.4.2.5
   Glucose-1-phosphate <-> D-glucose-6-phosphate  (cytosol)

14. alpha-D-Glucose 6-phosphate ketol-isomerase (rxn01977), EC 5.1.3.15, 5.3.1.9
   D-glucose-6-phosphate <-> beta-D-Glucose 6-phosphate  (cytosol)

15. beta-D-Glucose 6-phosphate ketol-isomerase (rxn02380), EC 5.3.1.9
   beta-D-Glucose 6-phosphate <-> D-fructose-6-phosphate  (cytosol)

16. D-Glyceraldehyde-3-phosphate ketol-isomerase (rxn00747), EC 5.3.1.1
   Glyceraldehyde3-phosphate <-> Glycerone-phosphate  (cytosol)

17. D-Glyceraldehyde-3-phosphate:NAD+ oxidoreductase(phosphorylating) (rxn00781), EC 1.2.1.12, 1.2.1.13, 1.2.1.59
   NAD + Phosphate + Glyceraldehyde3-phosphate <-> NADH + 1,3-Bisphospho-D-glycerate  (cytosol)

18. ATP:3-phospho-D-glycerate 1-phosphotransferase (rxn01100), EC 2.7.2.3
   ADP + 1,3-Bisphospho-D-glycerate -> ATP + H+ + 3-Phosphoglycerate  (cytosol)

19. 2-Phospho-D-glycerate 2,3-phosphomutase (rxn01106), EC 5.4.2.1, 5.4.2.4
   2-Phospho-D-glycerate <-> 3-Phosphoglycerate  (cytosol)

20. alpha-D-Glucose 1-epimerase (rxn01171), EC 5.1.3.3
   D-Glucose <-> beta-D-Glucose  (cytosol)

21. ATP:D-glucose 6-phosphotransferase (rxn01169), EC 2.7.1.1, 2.7.1.2
   ATP + beta-D-Glucose -> ADP + beta-D-Glucose 6-phosphate  (cytosol)